Fructose and mannose metabolism in Dickeya dadantii (strain 3937)
Subsystem of Path2Models BMID000000141908, a genome-scale metabolic model of Dickeya dadantii (strain 3937). It holds 31 reactions and 47 genes.
The model assigns no subsystems; reactions are grouped by the KEGG pathway of their KEGG reaction, so a group may be only a fragment of its pathway. Arrows are two-way because the pipeline did not curate directions.

1. D-fructose-1,6-bisphosphate D-glyceraldehyde-3-phosphate-lyase (glycerone-phosphate-forming) (MNXR2184_i), EC 4.1.2.13
   D-fructofuranose 1,6-bisphosphate(4-) ⇌ D-glyceraldehyde 3-phosphate + glycerone phosphate  (intracellular)
   Genes: Dda3937_00413 or MetaCyc_GHFQ_4037_MONOMER
   KEGG R01068, R01070

2. D-glyceraldehyde-3-phosphate aldose-ketose-isomerase (MNXR5115_i), EC 5.3.1.1
   glycerone phosphate ⇌ D-glyceraldehyde 3-phosphate  (intracellular)
   Genes: Dda3937_03871 or MetaCyc_GHFQ_179_MONOMER or MetaCyc_GHFQ_242_MONOMER
   KEGG R01015

3. D-Fructose 1-phosphate D-glyceraldehyde-3-phosphate-lyase (MNXR2185_i), EC 4.1.2.13
   D-glyceraldehyde + glycerone phosphate ⇌ D-fructofuranose 1-phosphate(2-)  (intracellular)
   Genes: Dda3937_00413 or MetaCyc_GHFQ_4037_MONOMER
   KEGG R02568

4. Protein-N(pai)-phosphohistidine:sugar N(pai)-phosphotransferase (MNXR59461_i), EC 2.7.1.69
   2 H(+) + Protein histidine + D-fructofuranose 1-phosphate(2-) ⇌ beta-D-fructofuranose + Protein N(pi)-phospho-L-histidine  (intracellular)
   Genes: Dda3937_03623 or Dda3937_03625
   KEGG R03232

5. Protein-N(pai)-phosphohistidine:sugar N(pai)-phosphotransferase (MNXR35750_i), EC 2.7.1.69
   2 H(+) + Protein histidine + D-sorbitol-6-phosphate ⇌ D-mannitol + Protein N(pi)-phospho-L-histidine  (intracellular)
   Genes: Dda3937_00995
   KEGG R02704

6. Protein-N(pai)-phosphohistidine:sugar N(pai)-phosphotransferase (MNXR15097_i), EC 2.7.1.69
   2 H(+) + D-mannopyranose 6-phosphate(2-) + Protein histidine ⇌ D-mannopyranose + Protein N(pi)-phospho-L-histidine  (intracellular)
   Genes: Dda3937_03725 or Dda3937_03726 or Dda3937_04593
   KEGG R02630

7. ATP:D-mannose 6-phosphotransferase (MNXR2949_i), EC 2.7.1.1, 2.7.1.7
   H(+) + D-mannopyranose 6-phosphate(2-) + ADP ⇌ D-mannopyranose + ATP  (intracellular)
   Genes: Dda3937_03725 or Dda3937_03726 or Dda3937_04593
   KEGG R01326

8. alpha-D-Glucose aldose-ketose-isomerase (MNXR59201_i), EC 5.3.1.5
   alpha-D-glucose ⇌ beta-D-fructofuranose  (intracellular)
   Genes: Dda3937_00985
   KEGG R00878

9. ATP:D-fructose 6-phosphotransferase (MNXR35952_i), EC 2.7.1.1, 2.7.1.4
   H(+) + ADP + beta-D-fructofuranose 6-phosphate(2-) ⇌ beta-D-fructofuranose + ATP  (intracellular)
   Genes: Dda3937_01269 or Dda3937_01936 or MetaCyc_GHFQ_1164_MONOMER or MetaCyc_GHFQ_388_MONOMER
   KEGG R00760, R00867

10. ATP:D-fructose 1-phosphotransferase (MNXR20480_i), EC 2.7.1.3
   H(+) + ADP + D-fructofuranose 1-phosphate(2-) ⇌ beta-D-fructofuranose + ATP  (intracellular)
   Genes: Dda3937_03623 or Dda3937_03625
   KEGG R00866

11. ATP:D-fructose-1-phosphate 6-phosphotransferase (MNXR2301_i), EC 2.7.1.56
   H(+) + D-fructofuranose 1,6-bisphosphate(4-) + ADP ⇌ ATP + D-fructofuranose 1-phosphate(2-)  (intracellular)
   Genes: Dda3937_03624 or MetaCyc_GHFQ_2005_MONOMER
   KEGG R02071

12. L-Rhamnulose-1-phosphate lactaldehyde-lyase (MNXR4634_i), EC 4.1.2.19
   (S)-lactaldehyde + glycerone phosphate ⇌ L-rhamnulose 1-phosphate(2-)  (intracellular)
   Genes: Dda3937_02874 or MetaCyc_GHFQ_489_MONOMER
   KEGG R02263

13. ATP:L-rhamnulose 1-phosphotransferase (MNXR4631_i), EC 2.7.1.5
   H(+) + L-rhamnulose 1-phosphate(2-) + ADP ⇌ L-rhamnulose + ATP  (intracellular)
   Genes: Dda3937_02876 or MetaCyc_GHFQ_491_MONOMER
   KEGG R03014

14. L-Rhamnose ketol-isomerase (MNXR4630_i), EC 5.3.1.14
   L-rhamnulose ⇌ L-rhamnopyranose  (intracellular)
   Genes: Dda3937_02875 or MetaCyc_GHFQ_490_MONOMER
   KEGG R02437

15. R02438 (MNXR15054_i)
   L-rhamnofuranose ⇌ L-rhamnopyranose  (intracellular)
   KEGG R02438

16. L-Fuculose-1-phosphate lactaldehyde-lyase (MNXR2194_i), EC 4.1.2.17
   (S)-lactaldehyde + glycerone phosphate ⇌ L-fuculose 1-phosphate(2-)  (intracellular)
   KEGG R02262

17. ATP:L-fuculose 1-phosphotransferase (MNXR2193_i), EC 2.7.1.51
   H(+) + L-fuculose 1-phosphate(2-) + ADP ⇌ L-fuculose + ATP  (intracellular)
   Genes: MetaCyc_GHFQ_82_MONOMER
   KEGG R03241

18. L-fucose aldose-ketose-isomerase (MNXR2192_i), EC 5.3.1.25, 5.3.1.3
   L-fuculose ⇌ L-fucose  (intracellular)
   Genes: MetaCyc_GHFQ_83_MONOMER
   KEGG R03163

19. ATP:D-fructose-6-phosphate 1-phosphotransferase (MNXR39694_i), EC 2.7.1.11
   H(+) + D-fructofuranose 1,6-bisphosphate(4-) + ADP ⇌ ATP + beta-D-fructofuranose 6-phosphate(2-)  (intracellular)
   Genes: Dda3937_03867 or Dda3937_00427 or Dda3937_03875 or MetaCyc_GHFQ_175_MONOMER
   KEGG R00756, R04779

20. D-Fructose-1,6-bisphosphate 1-phosphohydrolase (MNXR39683_i), EC 3.1.3.11
   H2O + D-fructofuranose 1,6-bisphosphate(4-) ⇌ beta-D-fructofuranose 6-phosphate(2-) + phosphate  (intracellular)
   Genes: Dda3937_00427 or Dda3937_03875 or Dda3937_03867 or MetaCyc_GHFQ_1427_MONOMER or MetaCyc_GHFQ_183_MONOMER or MetaCyc_GHFQ_4051_MONOMER
   KEGG R00762, R04780

21. D-Mannitol-1-phosphate:NAD+ 5-oxidoreductase (MNXR35749_i), EC 1.1.1.140, 1.1.1.17
   H(+) + NADH(2-) + beta-D-fructofuranose 6-phosphate(2-) ⇌ NAD(+) + D-sorbitol-6-phosphate  (intracellular)
   Genes: Dda3937_00994
   KEGG R00758, R02703

22. D-mannose-6-phosphate aldose-ketose-isomerase (MNXR35641_i), EC 5.3.1.8
   beta-D-fructofuranose 6-phosphate(2-) ⇌ D-mannopyranose 6-phosphate(2-)  (intracellular)
   Genes: Dda3937_04125 or MetaCyc_GHFQ_2316_MONOMER
   KEGG R00772, R01819

23. D-mannose 6-phosphate 1,6-phosphomutase (MNXR4351_i), EC 5.4.2.8
   alpha-D-mannose 1-phosphate(2-) ⇌ D-mannopyranose 6-phosphate(2-)  (intracellular)
   Genes: Dda3937_00443 or MetaCyc_GHFQ_4068_MONOMER
   KEGG R01818

24. diphosphate:D-fructose-6-phosphate 1-phosphotransferase (MNXR39690_i), EC 2.7.1.90
   H(+) + D-fructofuranose 1,6-bisphosphate(4-) + phosphate ⇌ diphosphate(3-) + beta-D-fructofuranose 6-phosphate(2-)  (intracellular)
   Genes: Dda3937_00427 or Dda3937_03867 or Dda3937_03875
   KEGG R00764, R02073

25. GTP:alpha-D-mannose-1-phosphate guanylyltransferase (MNXR3412_i), EC 2.7.7.13
   H(+) + GTP + alpha-D-mannose 1-phosphate(2-) ⇌ diphosphate(3-) + GDP-alpha-D-mannose  (intracellular)
   Genes: Dda3937_00442 or MetaCyc_GHFQ_4067_MONOMER
   KEGG R00885

26. GDP-mannose 4,6-hydro-lyase (GDP-4-dehydro-6-deoxy-D-mannose-forming) (MNXR2783_i), EC 4.2.1.47
   H2O + GDP-4-dehydro-6-deoxy-alpha-D-mannose(2-) ⇌ GDP-alpha-D-mannose  (intracellular)
   Genes: Dda3937_00444 or MetaCyc_GHFQ_4069_MONOMER
   KEGG R00888

27. GDP:D-mannose-1-phosphate guanylyltransferase (MNXR55693_i), EC 2.7.7.22
   H(+) + GDP-alpha-D-mannose + phosphate ⇌ H(+) + GDP(2-) + alpha-D-mannose 1-phosphate(2-)  (intracellular)
   Genes: Dda3937_00442 or MetaCyc_GHFQ_4067_MONOMER
   KEGG R00883

28. GDP-mannose:3-phosphoglycerate 3-a-D-mannosyltransferase (MNXR56700_i), EC 2.4.1.217
   H(+) + 2-(alpha-D-mannosyl)-3-phosphonatoglycerate(3-) + GDP(2-) ⇌ H(+) + 3-phospho-D-glycerate + GDP-alpha-D-mannose  (intracellular)
   KEGG R05768

29. GDP-L-fucose:NADP+ 4-oxidoreductase (3,5-epimerizing) (MNXR2597_i), EC 1.1.1.271
   H(+) + GDP-4-dehydro-6-deoxy-alpha-D-mannose(2-) + NADPH ⇌ GDP-beta-L-fucose(2-) + NADP(+)  (intracellular)
   Genes: Dda3937_00447 or MetaCyc_GHFQ_4072_MONOMER
   KEGG R05692

30. R03234 (MNXR59462_i), EC 1.1.1.-
   H(+) + NADPH + L-sorbose 1-phosphate ⇌ D-glucitol 6-phosphate + NADP(+)  (intracellular)
   Genes: Dda3937_00657
   KEGG R03234

31. alpha-D-mannosyl-3-phosphoglycerate phosphohydrolase (MNXR7333_i), EC 3.1.3.70
   2-(alpha-D-mannosyl)-D-glycerate + phosphate ⇌ 2-(alpha-D-mannosyl)-3-phosphonatoglycerate(3-) + H2O  (intracellular)
   Genes: Dda3937_04137 or MetaCyc_GHFQ_2328_MONOMER
   KEGG R05790